# Mismatch repair - Vibrio vulnificus CMCP6
KEGG pathway vvu03430
Organism: Vibrio vulnificus CMCP6 (Prokaryotes > Bacteria > other Gammaproteobacteria > Vibrio)
The steps and any description are KEGG's general ones. This genome's genes are matched to them by orthology.
Class: Genetic Information Processing > Replication and repair

DNA mismatch repair (MMR) is a highly conserved biological pathway that plays a key role in maintaining genomic stability. MMR corrects DNA mismatches generated during DNA replication, thereby preventing mutations from becoming permanent in dividing cells. MMR also suppresses homologous recombination and was recently shown to play a role in DNA damage signaling. Defects in MMR are associated with genome-wide instability, predisposition to certain types of cancer including HNPCC, resistance to certain chemotherapeutic agents, and abnormalities in meiosis and sterility in mammalian systems. The Escherichia coli MMR pathway has been extensively studied and is well characterized. In E. coli, the mismatch-activated MutS-MutL-ATP complex licenses MutH to incise the nearest unmethylated GATC sequence. UvrD and an exonuclease generate a gap. This gap is filled by pol III and DNA ligase. The GATC sites are then methylated by Dam. Several human MMR proteins have been identified based on their homology to E. coli MMR proteins. These include human homologs of MutS and MutL. Although E. coli MutS and MutL proteins are homodimers, human MutS and MutL homologs are heterodimers. The role of hemimethylated dGATC sites as a signal for strand discrimination is not conserved from E. coli to human. Human MMR is presumed to be nick-directed in vivo, and is thought to discriminate daughter and template strands using a strand-specific nick.

Genes
mutS (VV1_1589): DNA mismatch repair protein MutS [K03555]
VV1_1292: DNA mismatch repair protein MutL [K03572]
mutH (VV1_0521): DNA mismatch repair endonuclease MutH [K03573]
uvrD (VV1_0949): DNA helicase II [K03657; EC 5.6.2.4]
VV1_2792: Exodeoxyribonuclease I [K01141; EC 3.1.11.1]
xseA (VV1_0420): exodeoxyribonuclease VII, large subunit [K03601; EC 3.1.11.6]
xseB (VV1_0313): exodeoxyribonuclease VII, small subunit [K03602; EC 3.1.11.6]
recJ (VV1_0528): single-stranded-DNA-specific exonuclease RecJ [K07462; EC 3.1.-.-]
VV1_1430: Single-stranded DNA-binding protein [K03111]
VV1_1875: DNA polymerase III alpha subunit [K02337; EC 2.7.7.7]
dnaN (VV1_0998): DNA polymerase III, beta subunit [K02338; EC 2.7.7.7]
dnaX (VV1_2003): DNA polymerase III, subunits gamma and tau [K02343; EC 2.7.7.7]
holA (VV1_0275): DNA polymerase III, delta subunit [K02340; EC 2.7.7.7]
VV1_3001: DNA polymerase III delta prime subunit [K02341; EC 2.7.7.7]
VV2_1003: DNA polymerase III alpha subunit [K02342; EC 2.7.7.7]
dnaQ (VV1_1887): DNA polymerase III, epsilon subunit [K02342; EC 2.7.7.7]
VV1_2245: DNA polymerase III epsilon subunit [K02342; EC 2.7.7.7]
VV1_1238: DNA polymerase III epsilon subunit [K02342; EC 2.7.7.7]
VV2_0917: DNA polymerase III epsilon subunit [K02342; EC 2.7.7.7]
VV1_1475: DNA polymerase III chi subunit [K02339; EC 2.7.7.7]
VV1_1717: DNA polymerase III psi subunit [K02344; EC 2.7.7.7]
ligA (VV1_0206): DNA ligase, NAD-dependent [K01972; EC 6.5.1.2]
VV1_1385: Methyl-directed repair DNA adenine methylase [K06223; EC 2.1.1.72]
